AGORA2 Salmonella enterica subsp enterica serovar Montevideo str 531954: Fatty acid synthesis
Organism: Salmonella enterica subsp enterica serovar Montevideo str 531954
131 reactions and 11 genes.

1. 2-methylpropionyl-ACPmalonyl-[acyl-carrier-protein] C-acyltransferase (decarboxylating) (3OAS2M3), EC 2.3.1.41
   2-methylpropionyl-ACP,isobutyryl-ACP + H+ + Malonyl-[acyl-carrier protein] -> 4-methyl-3-oxo-pentanoyl-ACP + acyl carrier protein + CO2  (cytosol)
   Genes: SEEM954_RS32125 and SEEM954_RS32145

2. 4-methyl-3-oxo-pentanoyl-ACPNADP+ oxidoreductase (3OAR4M5), EC 1.1.1.100
   4-methyl-3-oxo-pentanoyl-ACP + H+ + NADPH <-> 4-methyl-3-hydroxy-pentanoyl-ACP + NADP+  (cytosol)
   Genes: SEEM954_RS32135

3. 3-methylbutanoyl-ACPmalonyl-[acyl-carrier-protein] C-acyltransferase (decarboxylating) (3OAS3M4), EC 2.3.1.41
   3-methylbutanoyl-ACP,isovaleryl-ACP + H+ + Malonyl-[acyl-carrier protein] -> 5-methyl-3-oxo-hexanoyl-ACP + acyl carrier protein + CO2  (cytosol)
   Genes: SEEM954_RS32125 and SEEM954_RS32145

4. 5-methyl-3-oxo-hexanoyl-ACPNADP+ oxidoreductase (3OAR5M6), EC 1.1.1.100
   5-methyl-3-oxo-hexanoyl-ACP + H+ + NADPH <-> 5-methyl-3-hydroxy-hexanoyl-ACP + NADP+  (cytosol)
   Genes: SEEM954_RS32135

5. 5-methyl-3-hydroxy-hexanoyl-ACP hydro-lyase (3HAD5M6), EC 4.2.1.59
   5-methyl-3-hydroxy-hexanoyl-ACP -> 5-methyl-trans-hex-2-enoyl-ACP + H2O  (cytosol)

6. 5-methyl-trans-hex-2-enoyl-ACPNAD+ oxidoreductase (A-specific) (EAR5M6x), EC 1.3.1.9
   5-methyl-trans-hex-2-enoyl-ACP + H+ + NADH -> 5-methyl-hexanoyl-ACP + NAD+  (cytosol)
   Genes: SEEM954_RS34740

7. 5-methyl-hexanoyl-ACPmalonyl-[acyl-carrier-protein] C-acyltransferase (decarboxylating) (3OAS5M6), EC 2.3.1.41
   5-methyl-hexanoyl-ACP + H+ + Malonyl-[acyl-carrier protein] -> 7-methyl-3-oxo-octanoyl-ACP + acyl carrier protein + CO2  (cytosol)
   Genes: SEEM954_RS32145 and SEEM954_RS32125

8. 7-methyl-3-oxo-octanoyl-ACPNADP+ oxidoreductase (3OAR7M8), EC 1.1.1.100
   7-methyl-3-oxo-octanoyl-ACP + H+ + NADPH <-> 7-methyl-3-hydroxy-octanoyl-ACP + NADP+  (cytosol)
   Genes: SEEM954_RS32135

9. 7-methyl-3-hydroxy-octanoyl-ACP hydro-lyase (3HAD7M8), EC 4.2.1.59
   7-methyl-3-hydroxy-octanoyl-ACP -> 7-methyl-trans-oct-2-enoyl-ACP + H2O  (cytosol)

10. 7-methyl-trans-oct-2-enoyl-ACPNAD+ oxidoreductase (A-specific) (EAR7M8x), EC 1.3.1.9
   7-methyl-trans-oct-2-enoyl-ACP + H+ + NADH -> 7-methyl-octanoyl-ACP + NAD+  (cytosol)
   Genes: SEEM954_RS34740

11. 7-methyl-octanoyl-ACPmalonyl-[acyl-carrier-protein] C-acyltransferase (decarboxylating) (3OAS7M8), EC 2.3.1.41
   7-methyl-octanoyl-ACP + H+ + Malonyl-[acyl-carrier protein] -> 9-methyl-3-oxo-decanoyl-ACP + acyl carrier protein + CO2  (cytosol)
   Genes: SEEM954_RS32125 and SEEM954_RS32145

12. 9-methyl-3-oxo-decanoyl-ACPNADP+ oxidoreductase (3OAR9M10), EC 1.1.1.100
   9-methyl-3-oxo-decanoyl-ACP + H+ + NADPH <-> 9-methyl-3-hydroxy-decanoyl-ACP + NADP+  (cytosol)
   Genes: SEEM954_RS32135

13. 9-methyl-3-hydroxy-decanoyl-ACP hydro-lyase (3HAD9M10), EC 4.2.1.59
   9-methyl-3-hydroxy-decanoyl-ACP -> 9-methyl-trans-dec-2-enoyl-ACP + H2O  (cytosol)

14. 9-methyl-trans-dec-2-enoyl-ACPNAD+ oxidoreductase (A-specific) (EAR9M10x), EC 1.3.1.9
   9-methyl-trans-dec-2-enoyl-ACP + H+ + NADH -> 9-methyl-decanoyl-ACP + NAD+  (cytosol)
   Genes: SEEM954_RS34740

15. 9-methyl-decanoyl-ACPmalonyl-[acyl-carrier-protein] C-acyltransferase (decarboxylating) (3OAS9M10), EC 2.3.1.41
   9-methyl-decanoyl-ACP + H+ + Malonyl-[acyl-carrier protein] -> 11-methyl-3-oxo-dodecanoyl-ACP + acyl carrier protein + CO2  (cytosol)
   Genes: SEEM954_RS32145 and SEEM954_RS32125

16. 11-methyl-3-oxo-dodecanoyl-ACPNADP+ oxidoreductase (3OAR11M12), EC 1.1.1.100
   11-methyl-3-oxo-dodecanoyl-ACP + H+ + NADPH <-> 11-methyl-3-hydroxy-dodecanoyl-ACP + NADP+  (cytosol)
   Genes: SEEM954_RS32135

17. 11-methyl-3-hydroxy-dodecanoyl-ACP hydro-lyase (3HAD11M12), EC 4.2.1.59
   11-methyl-3-hydroxy-dodecanoyl-ACP -> 11-methyl-trans-dodec-2-enoyl-ACP + H2O  (cytosol)

18. 11-methyl-trans-dodec-2-enoyl-ACPNAD+ oxidoreductase (A-specific) (EAR11M12x), EC 1.3.1.9
   11-methyl-trans-dodec-2-enoyl-ACP + H+ + NADH -> 11-methyl-dodecanoyl-ACP + NAD+  (cytosol)
   Genes: SEEM954_RS34740

19. 11-methyl-dodecanoyl-ACPmalonyl-[acyl-carrier-protein] C-acyltransferase (decarboxylating) (3OAS11M12), EC 2.3.1.41
   11-methyl-dodecanoyl-ACP + H+ + Malonyl-[acyl-carrier protein] -> 13-methyl-3-oxo-tetra-decanoyl-ACP + acyl carrier protein + CO2  (cytosol)
   Genes: SEEM954_RS32145 and SEEM954_RS32125

20. 13-methyl-3-oxo-tetra-decanoyl-ACPNADP+ oxidoreductase (3OAR13M14), EC 1.1.1.100
   13-methyl-3-oxo-tetra-decanoyl-ACP + H+ + NADPH <-> 13-methyl-3-hydroxy-tetra-decanoyl-ACP + NADP+  (cytosol)
   Genes: SEEM954_RS32135

21. 13-methyl-3-hydroxy-tetra-decanoyl-ACP hydro-lyase (3HAD13M14), EC 4.2.1.59
   13-methyl-3-hydroxy-tetra-decanoyl-ACP -> 13-methyl-trans-tetra-dec-2-enoyl-ACP + H2O  (cytosol)

22. 13-methyl-trans-tetra-dec-2-enoyl-ACPNAD+ oxidoreductase (A-specific) (EAR13M14x), EC 1.3.1.9
   13-methyl-trans-tetra-dec-2-enoyl-ACP + H+ + NADH -> 13-methyl-tetra-decanoyl-ACP + NAD+  (cytosol)
   Genes: SEEM954_RS34740

23. 13-methyl-tetra-decanoyl-ACPmalonyl-[acyl-carrier-protein] C-acyltransferase (decarboxylating) (3OAS13M14), EC 2.3.1.41
   13-methyl-tetra-decanoyl-ACP + H+ + Malonyl-[acyl-carrier protein] -> 15-methyl-3-oxo-hexa-decanoyl-ACP + acyl carrier protein + CO2  (cytosol)
   Genes: SEEM954_RS32145 and SEEM954_RS32125

24. 15-methyl-3-oxo-hexa-decanoyl-ACPNADP+ oxidoreductase (3OAR15M16), EC 1.1.1.100
   15-methyl-3-oxo-hexa-decanoyl-ACP + H+ + NADPH <-> 15-methyl-3-hydroxy-hexa-decanoyl-ACP + NADP+  (cytosol)
   Genes: SEEM954_RS32135

25. 15-methyl-3-hydroxy-hexa-decanoyl-ACP hydro-lyase (3HAD15M16), EC 4.2.1.59
   15-methyl-3-hydroxy-hexa-decanoyl-ACP -> 15-methyl-trans-hexa-dec-2-enoyl-ACP + H2O  (cytosol)

26. 15-methyl-trans-hexa-dec-2-enoyl-ACPNAD+ oxidoreductase (A-specific) (EAR15M16x), EC 1.3.1.9
   15-methyl-trans-hexa-dec-2-enoyl-ACP + H+ + NADH -> 15-methyl-hexa-decanoyl-ACP + NAD+  (cytosol)
   Genes: SEEM954_RS34740

27. 4-methyl-3-oxo-hexanoyl-ACPmalonyl-[acyl-carrier-protein] C-acyltransferase (decarboxylating) (3OAS4M3O6), EC 2.3.1.41
   2-methylbutanoyl-ACP,2-methylbutyryl-ACP + H+ + Malonyl-[acyl-carrier protein] -> 4-methyl-3-oxo-hexanoyl-ACP + acyl carrier protein + CO2  (cytosol)
   Genes: SEEM954_RS32145 and SEEM954_RS32125

28. 4-methyl-3-oxo-hexanoyl-ACPNADP+ oxidoreductase (3OAR4M6), EC 1.1.1.100
   4-methyl-3-oxo-hexanoyl-ACP + H+ + NADPH <-> 4-methyl-3-hydroxy-hexanoyl-ACP + NADP+  (cytosol)
   Genes: SEEM954_RS32135

29. 4-methyl-3-hydroxy-hexanoyl-ACP hydro-lyase (3HAD4M6), EC 4.2.1.59
   4-methyl-3-hydroxy-hexanoyl-ACP -> 4-methyl-trans-hex-2-enoyl-ACP + H2O  (cytosol)

30. 4-methyl-trans-hex-2-enoyl-ACPNAD+ oxidoreductase (A-specific) (EAR4M6x), EC 1.3.1.9
   4-methyl-trans-hex-2-enoyl-ACP + H+ + NADH -> 4-methyl-hexanoyl-ACP + NAD+  (cytosol)
   Genes: SEEM954_RS34740

31. 4-methyl-hexanoyl-ACPmalonyl-[acyl-carrier-protein] C-acyltransferase (decarboxylating) (3OAS4M6), EC 2.3.1.41
   4-methyl-hexanoyl-ACP + H+ + Malonyl-[acyl-carrier protein] -> 6-methyl-3-oxo-octanoyl-ACP + acyl carrier protein + CO2  (cytosol)
   Genes: SEEM954_RS32145 and SEEM954_RS32125

32. 6-methyl-3-oxo-octanoyl-ACPNADP+ oxidoreductase (3OAR6M8), EC 1.1.1.100
   6-methyl-3-oxo-octanoyl-ACP + H+ + NADPH <-> 6-methyl-3-hydroxy-octanoyl-ACP + NADP+  (cytosol)
   Genes: SEEM954_RS32135

33. 6-methyl-3-hydroxy-octanoyl-ACP hydro-lyase (3HAD6M8), EC 4.2.1.59
   6-methyl-3-hydroxy-octanoyl-ACP -> 6-methyl-trans-oct-2-enoyl-ACP + H2O  (cytosol)

34. 6-methyl-trans-oct-2-enoyl-ACPNAD+ oxidoreductase (A-specific) (EAR6M8x), EC 1.3.1.9
   6-methyl-trans-oct-2-enoyl-ACP + H+ + NADH -> 6-methyl-octanoyl-ACP + NAD+  (cytosol)
   Genes: SEEM954_RS34740

35. 6-methyl-octanoyl-ACPmalonyl-[acyl-carrier-protein] C-acyltransferase (decarboxylating) (3OAS6M8), EC 2.3.1.41
   6-methyl-octanoyl-ACP + H+ + Malonyl-[acyl-carrier protein] -> 8-methyl-3-oxo-decanoyl-ACP + acyl carrier protein + CO2  (cytosol)
   Genes: SEEM954_RS32125 and SEEM954_RS32145

36. 8-methyl-3-oxo-decanoyl-ACPNADP+ oxidoreductase (3OAR8M10), EC 1.1.1.100
   8-methyl-3-oxo-decanoyl-ACP + H+ + NADPH <-> 8-methyl-3-hydroxy-decanoyl-ACP + NADP+  (cytosol)
   Genes: SEEM954_RS32135

37. 8-methyl-3-hydroxy-decanoyl-ACP hydro-lyase (3HAD8M10), EC 4.2.1.59
   8-methyl-3-hydroxy-decanoyl-ACP -> 8-methyl-trans-dec-2-enoyl-ACP + H2O  (cytosol)

38. 8-methyl-trans-dec-2-enoyl-ACPNAD+ oxidoreductase (A-specific) (EAR8M10x), EC 1.3.1.9
   8-methyl-trans-dec-2-enoyl-ACP + H+ + NADH -> 8-methyl-decanoyl-ACP + NAD+  (cytosol)
   Genes: SEEM954_RS34740

39. 8-methyl-decanoyl-ACPmalonyl-[acyl-carrier-protein] C-acyltransferase (decarboxylating) (3OAS8M10), EC 2.3.1.41
   8-methyl-decanoyl-ACP + H+ + Malonyl-[acyl-carrier protein] -> 10-methyl-3-oxo-dodecanoyl-ACP + acyl carrier protein + CO2  (cytosol)
   Genes: SEEM954_RS32125 and SEEM954_RS32145

40. 10-methyl-3-oxo-dodecanoyl-ACPNADP+ oxidoreductase (3OAR10M12), EC 1.1.1.100
   10-methyl-3-oxo-dodecanoyl-ACP + H+ + NADPH <-> 10-methyl-3-hydroxy-dodecanoyl-ACP + NADP+  (cytosol)
   Genes: SEEM954_RS32135

41. 10-methyl-3-hydroxy-dodecanoyl-ACP hydro-lyase (3HAD10M12), EC 4.2.1.59
   10-methyl-3-hydroxy-dodecanoyl-ACP -> 10-methyl-trans-dodec-2-enoyl-ACP + H2O  (cytosol)

42. 10-methyl-trans-dodec-2-enoyl-ACPNAD+ oxidoreductase (A-specific) (EAR10M12x), EC 1.3.1.9
   10-methyl-trans-dodec-2-enoyl-ACP + H+ + NADH -> 10-methyl-dodecanoyl-ACP + NAD+  (cytosol)
   Genes: SEEM954_RS34740

43. 10-methyl-dodecanoyl-ACPmalonyl-[acyl-carrier-protein] C-acyltransferase (decarboxylating) (3OAS10M12), EC 2.3.1.41
   10-methyl-dodecanoyl-ACP + H+ + Malonyl-[acyl-carrier protein] -> 12-methyl-3-oxo-tetra-decanoyl-ACP + acyl carrier protein + CO2  (cytosol)
   Genes: SEEM954_RS32145 and SEEM954_RS32125

44. 12-methyl-3-oxo-tetra-decanoyl-ACPNADP+ oxidoreductase (3OAR12M14), EC 1.1.1.100
   12-methyl-3-oxo-tetra-decanoyl-ACP + H+ + NADPH <-> 12-methyl-3-hydroxy-tetra-decanoyl-ACP + NADP+  (cytosol)
   Genes: SEEM954_RS32135

45. 12-methyl-3-hydroxy-tetra-decanoyl-ACP hydro-lyase (3HAD12M14), EC 4.2.1.59
   12-methyl-3-hydroxy-tetra-decanoyl-ACP -> 12-methyl-trans-tetra-dec-2-enoyl-ACP + H2O  (cytosol)

46. 12-methyl-trans-tetra-dec-2-enoyl-ACPNAD+ oxidoreductase (A-specific) (EAR12M14x), EC 1.3.1.9
   12-methyl-trans-tetra-dec-2-enoyl-ACP + H+ + NADH -> 12-methyl-tetra-decanoyl-ACP + NAD+  (cytosol)
   Genes: SEEM954_RS34740

47. 12-methyl-tetra-decanoyl-ACPmalonyl-[acyl-carrier-protein] C-acyltransferase (decarboxylating) (3OAS12M14), EC 2.3.1.41
   12-methyl-tetra-decanoyl-ACP + H+ + Malonyl-[acyl-carrier protein] -> 14-methyl-3-oxo-hexa-decanoyl-ACP + acyl carrier protein + CO2  (cytosol)
   Genes: SEEM954_RS32125 and SEEM954_RS32145

48. 14-methyl-3-oxo-hexa-decanoyl-ACPNADP+ oxidoreductase (3OAR14M16), EC 1.1.1.100
   14-methyl-3-oxo-hexa-decanoyl-ACP + H+ + NADPH <-> 14-methyl-3-hydroxy-hexa-decanoyl-ACP + NADP+  (cytosol)
   Genes: SEEM954_RS32135

49. 14-methyl-3-hydroxy-hexa-decanoyl-ACP hydro-lyase (3HAD14M16), EC 4.2.1.59
   14-methyl-3-hydroxy-hexa-decanoyl-ACP -> 14-methyl-trans-hexa-dec-2-enoyl-ACP + H2O  (cytosol)

50. 14-methyl-trans-hexa-dec-2-enoyl-ACPNAD+ oxidoreductase (A-specific) (EAR14M16x), EC 1.3.1.9
   14-methyl-trans-hexa-dec-2-enoyl-ACP + H+ + NADH -> 14-methyl-hexa-decanoyl-ACP + NAD+  (cytosol)
   Genes: SEEM954_RS34740

51. 10-methyl-trans-undec-2-enoyl-ACPNAD+ oxidoreductase (A-specific) (EAR10M11x), EC 1.3.1.9
   10-methyl-trans-undec-2-enoyl-ACP + H+ + NADH -> 10-methyl-undecanoyl-ACP + NAD+  (cytosol)
   Genes: SEEM954_RS34740

52. 10-methyl-undecanoyl-ACPmalonyl-[acyl-carrier-protein] C-acyltransferase (decarboxylating) (3OAS10M11), EC 2.3.1.41
   10-methyl-undecanoyl-ACP + H+ + Malonyl-[acyl-carrier protein] -> 12-methyl-3-oxo-tridecanoyl-ACP + acyl carrier protein + CO2  (cytosol)
   Genes: SEEM954_RS32125 and SEEM954_RS32145

53. 12-methyl-3-oxo-tridecanoyl-ACPNADP+ oxidoreductase (3OAR12M13), EC 1.1.1.100
   12-methyl-3-oxo-tridecanoyl-ACP + H+ + NADPH <-> 12-methyl-3-hydroxy-tridecanoyl-ACP + NADP+  (cytosol)
   Genes: SEEM954_RS32135

54. 12-methyl-trans-tridec-2-enoyl-ACPNAD+ oxidoreductase (A-specific) (EAR12M13x), EC 1.3.1.9
   12-methyl-trans-tridec-2-enoyl-ACP + H+ + NADH -> 12-methyl-tridecanoyl-ACP + NAD+  (cytosol)
   Genes: SEEM954_RS34740

55. 12-methyl-tridecanoyl-ACPmalonyl-[acyl-carrier-protein] C-acyltransferase (decarboxylating) (3OAS12M13), EC 2.3.1.41
   12-methyl-tridecanoyl-ACP + H+ + Malonyl-[acyl-carrier protein] -> 14-methyl-3-oxo-pentadecanoyl-ACP + acyl carrier protein + CO2  (cytosol)
   Genes: SEEM954_RS32145 and SEEM954_RS32125

56. 14-methyl-3-oxo-pentadecanoyl-ACPNADP+ oxidoreductase (3OAR14M15), EC 1.1.1.100
   14-methyl-3-oxo-pentadecanoyl-ACP + H+ + NADPH <-> 14-methyl-3-hydroxy-pentadecanoyl-ACP + NADP+  (cytosol)
   Genes: SEEM954_RS32135

57. 14-methyl-trans-pentadec-2-enoyl-ACPNAD+ oxidoreductase (A-specific) (EAR14M15x), EC 1.3.1.9
   14-methyl-trans-pentadec-2-enoyl-ACP + H+ + NADH -> 14-methyl-pentadecanoyl-ACP + NAD+  (cytosol)
   Genes: SEEM954_RS34740

58. 4-methyl-trans-pent-2-enoyl-ACPNAD+ oxidoreductase (A-specific) (EAR4M5x), EC 1.3.1.9
   4-methyl-trans-pent-2-enoyl-ACP + H+ + NADH -> 4-methyl-pentanoyl-ACP + NAD+  (cytosol)
   Genes: SEEM954_RS34740

59. 4-methyl-pentanoyl-ACPmalonyl-[acyl-carrier-protein] C-acyltransferase (decarboxylating) (3OAS4M5), EC 2.3.1.41
   4-methyl-pentanoyl-ACP + H+ + Malonyl-[acyl-carrier protein] -> 6-methyl-3-oxo-heptanoyl-ACP + acyl carrier protein + CO2  (cytosol)
   Genes: SEEM954_RS32125 and SEEM954_RS32145

60. 6-methyl-3-oxo-heptanoyl-ACPNADP+ oxidoreductase (3OAR6M7), EC 1.1.1.100
   6-methyl-3-oxo-heptanoyl-ACP + H+ + NADPH <-> 6-methyl-3-hydroxy-heptanoyl-ACP + NADP+  (cytosol)
   Genes: SEEM954_RS32135

61. 6-methyl-trans-hept-2-enoyl-ACPNAD+ oxidoreductase (A-specific) (EAR6M7x), EC 1.3.1.9
   6-methyl-trans-hept-2-enoyl-ACP + H+ + NADH -> 6-methyl-heptanoyl-ACP + NAD+  (cytosol)
   Genes: SEEM954_RS34740

62. 6-methyl-heptanoyl-ACPmalonyl-[acyl-carrier-protein] C-acyltransferase (decarboxylating) (3OAS6M7), EC 2.3.1.41
   6-methyl-heptanoyl-ACP + H+ + Malonyl-[acyl-carrier protein] -> 8-methyl-3-oxo-nonanoyl-ACP + acyl carrier protein + CO2  (cytosol)
   Genes: SEEM954_RS32145 and SEEM954_RS32125

63. 8-methyl-3-oxo-nonanoyl-ACPNADP+ oxidoreductase (3OAR8M9), EC 1.1.1.100
   8-methyl-3-oxo-nonanoyl-ACP + H+ + NADPH <-> 8-methyl-3-hydroxy-nonanoyl-ACP + NADP+  (cytosol)
   Genes: SEEM954_RS32135

64. 8-methyl-trans-non-2-enoyl-ACPNAD+ oxidoreductase (A-specific) (EAR8M9x), EC 1.3.1.9
   8-methyl-trans-non-2-enoyl-ACP + H+ + NADH -> 8-methyl-nonanoyl-ACP + NAD+  (cytosol)
   Genes: SEEM954_RS34740

65. 8-methyl-nonanoyl-ACPmalonyl-[acyl-carrier-protein] C-acyltransferase (decarboxylating) (3OAS8M9), EC 2.3.1.41
   8-methyl-nonanoyl-ACP + H+ + Malonyl-[acyl-carrier protein] -> 10-methyl-3-oxo-undecanoyl-ACP + acyl carrier protein + CO2  (cytosol)
   Genes: SEEM954_RS32125 and SEEM954_RS32145

66. 10-methyl-3-oxo-undecanoyl-ACPNADP+ oxidoreductase (3OAR10M11), EC 1.1.1.100
   10-methyl-3-oxo-undecanoyl-ACP + H+ + NADPH <-> 10-methyl-3-hydroxy-undecanoyl-ACP + NADP+  (cytosol)
   Genes: SEEM954_RS32135

67. 3-hydroxyacyl-CoA dehydratase (3-hydroxyisobutyryl-CoA) (ECOAH12), EC 4.2.1.17
   2-Methylprop-2-enoyl-CoA + H2O -> (S)-3-Hydroxyisobutyryl-CoA  (cytosol)
   Genes: SEEM954_RS25725 or SEEM954_RS38860

68. 2-Methylprop-2-enoyl-CoA (2-Methylbut-2-enoyl-CoA) (ECOAH9), EC 4.2.1.17
   2-methylcrotonoyl-CoA(4-) + H2O <-> (2S,3S)-3-hydroxy-2-methylbutanoyl-CoA(4-)  (cytosol)
   Genes: SEEM954_RS38860 or SEEM954_RS25725

69. 3-hydroxyacyl-CoA dehydrogenase (2-Methylacetoacetyl-CoA) (HACD9), EC 1.1.1.35
   (2S,3S)-3-hydroxy-2-methylbutanoyl-CoA(4-) + NAD+ <-> 2-methylacetoacetyl-CoA(4-) + H+ + NADH  (cytosol)
   Genes: ((SEEM954_RS25725 or SEEM954_RS38860) and unknown gene) or (SEEM954_RS25725 or SEEM954_RS38860)

70. Fatty-Acid- Coenzyme A Ligase (Tetradecanoate) (FACOAL140i), EC 6.2.1.3
   ATP + CoA + tetradecanoate (n-C14:0) -> AMP + Diphosphate + Tetradecanoyl-CoA (n-C14:0CoA)  (cytosol)
   Genes: WP_000758418.1 or SEEM954_RS35320

71. C160 Fatty Acid Activation (FACOAL160i), EC 6.2.1.3
   ATP + CoA + Hexadecanoate (n-C16:0) -> AMP + Palmitoyl-CoA (n-C16:0CoA) + Diphosphate  (cytosol)
   Genes: SEEM954_RS35320 or WP_000758418.1

72. Fatty-Acid- Coenzyme A Ligase (Hexadecenoate) (FACOAL161)
   ATP + CoA + Hexadecenoate (n-C16:1) <-> AMP + Hexadecenoyl-CoA (n-C16:1CoA) + Diphosphate  (cytosol)
   Genes: WP_000758418.1 or SEEM954_RS35320

73. C180 Fatty Acid Activation (FACOAL180i), EC 6.2.1.3
   ATP + CoA + octadecanoate (n-C18:0) -> AMP + Diphosphate + Stearoyl-CoA (n-C18:0CoA)  (cytosol)
   Genes: WP_000758418.1 or SEEM954_RS35320

74. C181 Fatty Acid Activation (FACOAL181i), EC 6.2.1.3
   ATP + CoA + octadecenoate (n-C18:1) -> AMP + Octadecenoyl-CoA (n-C18:1CoA) + Diphosphate  (cytosol)
   Genes: SEEM954_RS35320 or WP_000758418.1

75. fatty-acid--CoA ligase (ANTEISO15) (FACOALAI15), EC 6.2.1.3
   ATP + CoA + Fatty acid (Anteiso-C15:0) <-> fa4coa,Anteiso-C15:0 CoA Anteisopentadecanoyl-CoA + AMP + Diphosphate  (cytosol)
   Genes: SEEM954_RS35320 or WP_000758418.1

76. fatty-acid--CoA ligase (ANTEISO17) (FACOALAI17), EC 6.2.1.3
   ATP + CoA + Fatty acid (Anteiso-C17:0) <-> fa12coa,Anteiso-C17:0 CoA Anteisoheptadecanoyl-CoA + AMP + Diphosphate  (cytosol)
   Genes: SEEM954_RS35320 or WP_000758418.1

77. fatty-acid--CoA ligase (ISO14) (FACOALI14), EC 6.2.1.3
   ATP + CoA + Fatty acid (Iso-C14:0) <-> AMP + fa1coa,Iso-C14:0 CoA Isotetradecanoyl-CoA + Diphosphate  (cytosol)
   Genes: WP_000758418.1 or SEEM954_RS35320

78. fatty-acid--CoA ligase (ISO15) (FACOALI15), EC 6.2.1.3
   ATP + CoA + Fatty acid (Iso-C15:0) <-> AMP + fa3coa,Iso-C15:0 CoA Isopentadecanoyl-CoA + Diphosphate  (cytosol)
   Genes: WP_000758418.1 or SEEM954_RS35320

79. fatty-acid--CoA ligase (ISO16) (FACOALI16), EC 6.2.1.3
   ATP + CoA + Fatty acid (iso-C16:0) <-> AMP + fa6coa,Iso-C16:0 CoA Isohexadecanoyl-CoA + Diphosphate  (cytosol)
   Genes: WP_000758418.1 or SEEM954_RS35320

80. fatty-acid--CoA ligase (ISO17) (FACOALI17), EC 6.2.1.3
   ATP + CoA + Fatty acid (Iso-C17:0) <-> AMP + fa11coa, Iso-C17:0 CoA Isoheptadecanoyl-CoA + Diphosphate  (cytosol)
   Genes: WP_000758418.1 or SEEM954_RS35320

81. 3-hydroxyacyl-CoA dehydrogenase (acetoacetyl-CoA) (HACD1), EC 1.1.1.35
   Acetoacetyl-CoA + H+ + NADH <-> (S)-3-hydroxybutanoyl-CoA(4-) + NAD+  (cytosol)
   Genes: (unknown gene and (SEEM954_RS38860 or SEEM954_RS25725)) or (SEEM954_RS38860 or SEEM954_RS25725)

82. 3-hydroxyacyl-CoA dehydratase (3-hydroxybutanoyl-CoA) (ECOAH1), EC 4.2.1.17
   (S)-3-hydroxybutanoyl-CoA(4-) <-> crotonoyl-CoA(4-) + H2O  (cytosol)
   Genes: SEEM954_RS25725 or SEEM954_RS38860

83. 3-hydroxyacyl-CoA dehydrogenase (3-oxohexanoyl-CoA) (HACD2), EC 1.1.1.35
   3-Oxohexanoyl-CoA + H+ + NADH <-> (S)-3-Hydroxyhexanoyl-CoA + NAD+  (cytosol)
   Genes: (unknown gene and (SEEM954_RS38860 or SEEM954_RS25725)) or (SEEM954_RS25725 or SEEM954_RS38860)

84. 3-hydroxyacyl-CoA dehydrogenase (3-oxooctanoyl-CoA) (HACD3), EC 1.1.1.35
   3-Oxooctanoyl-CoA + H+ + NADH <-> (S)-3-Hydroxyoctanoyl-CoA + NAD+  (cytosol)
   Genes: ((SEEM954_RS38860 or SEEM954_RS25725) and unknown gene) or (SEEM954_RS38860 or SEEM954_RS25725)

85. 3-hydroxyacyl-CoA dehydratase (3-hydroxyoctanoyl-CoA) (ECOAH3), EC 4.2.1.17
   (S)-3-Hydroxyoctanoyl-CoA <-> H2O + trans-Oct-2-enoyl-CoA  (cytosol)
   Genes: SEEM954_RS25725 or SEEM954_RS38860

86. 3-hydroxyacyl-CoA dehydrogenase (3-oxodecanoyl-CoA) (HACD4), EC 1.1.1.35
   3-Oxodecanoyl-CoA + H+ + NADH <-> (S)-3-Hydroxydecanoyl-CoA + NAD+  (cytosol)
   Genes: (unknown gene and (SEEM954_RS38860 or SEEM954_RS25725)) or (SEEM954_RS38860 or SEEM954_RS25725)

87. 3-hydroxyacyl-CoA dehydratase (3-hydroxydecanoyl-CoA) (ECOAH4), EC 4.2.1.17
   (S)-3-Hydroxydecanoyl-CoA <-> trans-Dec-2-enoyl-CoA + H2O  (cytosol)
   Genes: SEEM954_RS38860 or SEEM954_RS25725

88. 3-hydroxyacyl-CoA dehydrogenase (3-oxododecanoyl-CoA) (HACD5), EC 1.1.1.35
   3-Oxododecanoyl-CoA + H+ + NADH <-> (S)-3-Hydroxydodecanoyl-CoA + NAD+  (cytosol)
   Genes: ((SEEM954_RS25725 or SEEM954_RS38860) and unknown gene) or (SEEM954_RS38860 or SEEM954_RS25725)

89. 3-hydroxyacyl-CoA dehydratase (3-hydroxydodecanoyl-CoA) (ECOAH5), EC 4.2.1.17
   (S)-3-Hydroxydodecanoyl-CoA <-> trans-Dodec-2-enoyl-CoA + H2O  (cytosol)
   Genes: SEEM954_RS38860 or SEEM954_RS25725

90. 3-hydroxyacyl-CoA dehydrogenase (3-oxotetradecanoyl-CoA) (HACD6), EC 1.1.1.35
   3-Oxotetradecanoyl-CoA + H+ + NADH <-> (S)-3-Hydroxytetradecanoyl-CoA + NAD+  (cytosol)
   Genes: ((SEEM954_RS25725 or SEEM954_RS38860) and unknown gene) or (SEEM954_RS38860 or SEEM954_RS25725)

91. 3-hydroxyacyl-CoA dehydratase (3-hydroxytetradecanoyl-CoA) (ECOAH6), EC 4.2.1.17
   (S)-3-Hydroxytetradecanoyl-CoA <-> H2O + trans-Tetradec-2-enoyl-CoA  (cytosol)
   Genes: SEEM954_RS25725 or SEEM954_RS38860

92. 3-hydroxyacyl-CoA dehydrogenase (3-oxohexadecanoyl-CoA) (HACD7), EC 1.1.1.35
   3-oxopalmitoyl-CoA(4-) + H+ + NADH <-> (S)-3-Hydroxyhexadecanoyl-CoA + NAD+  (cytosol)
   Genes: (unknown gene and (SEEM954_RS25725 or SEEM954_RS38860)) or (SEEM954_RS25725 or SEEM954_RS38860)

93. 3-hydroxyacyl-CoA dehydratase (3-hydroxyhexadecanoyl-CoA) (ECOAH7), EC 4.2.1.17
   (S)-3-Hydroxyhexadecanoyl-CoA <-> H2O + trans-Hexadec-2-enoyl-CoA  (cytosol)
   Genes: SEEM954_RS25725 or SEEM954_RS38860

94. 3-hydroxyadipyl-CoA dehydrogenase (NADH) (HADPCOADH3), EC 1.1.1.35
   (3S)-3-Hydroxyadipyl-CoA + NAD+ -> H+ + NADH + 3-Oxoadipyl-CoA  (cytosol)
   Genes: (unknown gene and (SEEM954_RS25725 or SEEM954_RS38860)) or (SEEM954_RS25725 or SEEM954_RS38860)

95. beta-ketoacyl-ACP synthase (KAS14), EC 2.3.1.41
   Acetyl-ACP + H+ + Malonyl-[acyl-carrier protein] -> acyl carrier protein + Acetoacetyl-ACP + CO2  (cytosol)
   Genes: (SEEM954_RS32145 and SEEM954_RS32125) or SEEM954_RS38810

96. 3-oxoacyl-[acyl-carrier-protein] reductase (n-C4:0) (3OAR40), EC 1.1.1.100
   Acetoacetyl-ACP + H+ + NADPH <-> (3R)-3-Hydroxyacyl-[acyl-carrier protein] + NADP+  (cytosol)
   Genes: SEEM954_RS32135

97. 3-hydroxyacyl-[acyl-carrier-protein] dehydratase (n-C4:0) (3HAD40), EC 4.2.1.59
   (3R)-3-Hydroxyacyl-[acyl-carrier protein] -> But-2-enoyl-[acyl-carrier protein] + H2O  (cytosol)

98. enoyl-[acyl-carrier-protein] reductase (NADH) (n-C4:0) (EAR40x), EC 1.3.1.9
   But-2-enoyl-[acyl-carrier protein] + H+ + NADH -> Butyryl-ACP (n-C4:0ACP) + NAD+  (cytosol)
   Genes: SEEM954_RS34740

99. 3-oxoacyl-[acyl-carrier-protein] synthase (n-C6:0) (3OAS60), EC 2.3.1.41
   Butyryl-ACP (n-C4:0ACP) + H+ + Malonyl-[acyl-carrier protein] -> 3-Oxohexanoyl-[acyl-carrier protein] + acyl carrier protein + CO2  (cytosol)
   Genes: (SEEM954_RS32145 and SEEM954_RS32125) or SEEM954_RS38810

100. 3-oxoacyl-[acyl-carrier-protein] reductase (n-C6:0) (3OAR60), EC 1.1.1.100
   3-Oxohexanoyl-[acyl-carrier protein] + H+ + NADPH <-> (R)-3-Hydroxyhexanoyl-[acyl-carrier protein] + NADP+  (cytosol)
   Genes: SEEM954_RS32135

101. 3-hydroxyacyl-[acyl-carrier-protein] dehydratase (n-C6:0) (3HAD60), EC 4.2.1.59
   (R)-3-Hydroxyhexanoyl-[acyl-carrier protein] -> H2O + trans-Hex-2-enoyl-[acyl-carrier protein]  (cytosol)

102. enoyl-[acyl-carrier-protein] reductase (NADH) (n-C6:0) (EAR60x), EC 1.3.1.9
   H+ + NADH + trans-Hex-2-enoyl-[acyl-carrier protein] -> Hexanoyl-ACP (n-C6:0ACP) + NAD+  (cytosol)
   Genes: SEEM954_RS34740

103. 3-oxoacyl-[acyl-carrier-protein] synthase (n-C8:0) (3OAS80), EC 2.3.1.41
   H+ + Hexanoyl-ACP (n-C6:0ACP) + Malonyl-[acyl-carrier protein] -> 3-Oxooctanoyl-[acyl-carrier protein] + acyl carrier protein + CO2  (cytosol)
   Genes: (SEEM954_RS32145 and SEEM954_RS32125) or SEEM954_RS38810

104. 3-oxoacyl-[acyl-carrier-protein] reductase (n-C8:0) (3OAR80), EC 1.1.1.100
   3-Oxooctanoyl-[acyl-carrier protein] + H+ + NADPH <-> (R)-3-Hydroxyoctanoyl-[acyl-carrier protein] + NADP+  (cytosol)
   Genes: SEEM954_RS32135

105. 3-hydroxyacyl-[acyl-carrier-protein] dehydratase (n-C8:0) (3HAD80), EC 4.2.1.59
   (R)-3-Hydroxyoctanoyl-[acyl-carrier protein] -> H2O + trans-Oct-2-enoyl-[acyl-carrier protein]  (cytosol)

106. enoyl-[acyl-carrier-protein] reductase (NADH) (n-C8:0) (EAR80x), EC 1.3.1.9
   H+ + NADH + trans-Oct-2-enoyl-[acyl-carrier protein] -> NAD+ + Octanoyl-ACP (n-C8:0ACP)  (cytosol)
   Genes: SEEM954_RS34740

107. 3-oxoacyl-[acyl-carrier-protein] synthase (n-C10:0) (3OAS100), EC 2.3.1.41
   H+ + Malonyl-[acyl-carrier protein] + Octanoyl-ACP (n-C8:0ACP) -> 3-Oxodecanoyl-[acyl-carrier protein] + acyl carrier protein + CO2  (cytosol)
   Genes: (SEEM954_RS32125 and SEEM954_RS32145) or SEEM954_RS38810

108. 3-oxoacyl-[acyl-carrier-protein] reductase (n-C10:0) (3OAR100), EC 1.1.1.100
   3-Oxodecanoyl-[acyl-carrier protein] + H+ + NADPH <-> (R)-3-Hydroxydecanoyl-[acyl-carrier protein] + NADP+  (cytosol)
   Genes: SEEM954_RS32135

109. 3-hydroxyacyl-[acyl-carrier-protein] dehydratase (n-C10:0) (3HAD100), EC 4.2.1.59
   (R)-3-Hydroxydecanoyl-[acyl-carrier protein] -> H2O + trans-Dec-2-enoyl-[acyl-carrier protein]  (cytosol)

110. enoyl-[acyl-carrier-protein] reductase (NADH) (n-C10:0) (EAR100x), EC 1.3.1.9
   H+ + NADH + trans-Dec-2-enoyl-[acyl-carrier protein] -> Decanoyl-ACP (n-C10:0ACP) + NAD+  (cytosol)
   Genes: SEEM954_RS34740

111. 3-oxoacyl-[acyl-carrier-protein] synthase (n-C12:0) (3OAS120), EC 2.3.1.41
   Decanoyl-ACP (n-C10:0ACP) + H+ + Malonyl-[acyl-carrier protein] -> 3-Oxododecanoyl-[acyl-carrier protein] + acyl carrier protein + CO2  (cytosol)
   Genes: (SEEM954_RS32125 and SEEM954_RS32145) or SEEM954_RS38810

112. 3-oxoacyl-[acyl-carrier-protein] reductase (n-C12:0) (3OAR120), EC 1.1.1.100
   3-Oxododecanoyl-[acyl-carrier protein] + H+ + NADPH <-> (R)-3-Hydroxydodecanoyl-[acyl-carrier protein] + NADP+  (cytosol)
   Genes: SEEM954_RS32135

113. 3-hydroxyacyl-[acyl-carrier-protein] dehydratase (n-C12:0) (3HAD120), EC 4.2.1.59
   (R)-3-Hydroxydodecanoyl-[acyl-carrier protein] -> H2O + trans-Dodec-2-enoyl-[acyl-carrier protein]  (cytosol)

114. enoyl-[acyl-carrier-protein] reductase (NADH) (n-C12:0) (EAR120x), EC 1.3.1.9
   H+ + NADH + trans-Dodec-2-enoyl-[acyl-carrier protein] -> Dodecanoyl-ACP (n-C12:0ACP) + NAD+  (cytosol)
   Genes: SEEM954_RS34740

115. 3-oxoacyl-[acyl-carrier-protein] synthase (n-C14:0) (3OAS140), EC 2.3.1.41
   Dodecanoyl-ACP (n-C12:0ACP) + H+ + Malonyl-[acyl-carrier protein] -> 3-Oxotetradecanoyl-[acyl-carrier protein] + acyl carrier protein + CO2  (cytosol)
   Genes: (SEEM954_RS32145 and SEEM954_RS32125) or SEEM954_RS38810

116. 3-oxoacyl-[acyl-carrier-protein] reductase (n-C14:0) (3OAR140), EC 1.1.1.100
   3-Oxotetradecanoyl-[acyl-carrier protein] + H+ + NADPH <-> (R)-3-Hydroxytetradecanoyl-[acyl-carrier protein] + NADP+  (cytosol)
   Genes: SEEM954_RS32135

117. 3-hydroxyacyl-[acyl-carrier-protein] dehydratase (n-C14:0) (3HAD140), EC 4.2.1.59
   (R)-3-Hydroxytetradecanoyl-[acyl-carrier protein] -> H2O + trans-Tetradec-2-enoyl-[acyl-carrier protein]  (cytosol)

118. enoyl-[acyl-carrier-protein] reductase (NADH) (n-C14:0) (EAR140x), EC 1.3.1.9
   H+ + NADH + trans-Tetradec-2-enoyl-[acyl-carrier protein] -> Myristoyl-ACP (n-C14:0ACP) + NAD+  (cytosol)
   Genes: SEEM954_RS34740

119. 3-oxoacyl-[acyl-carrier-protein] synthase (n-C16:0) (3OAS160), EC 2.3.1.41
   H+ + Malonyl-[acyl-carrier protein] + Myristoyl-ACP (n-C14:0ACP) -> 3-Oxohexadecanoyl-[acyl-carrier protein] + acyl carrier protein + CO2  (cytosol)
   Genes: (SEEM954_RS32125 and SEEM954_RS32145) or SEEM954_RS38810

120. 3-oxoacyl-[acyl-carrier-protein] reductase (n-C16:0) (3OAR160), EC 1.1.1.100
   3-Oxohexadecanoyl-[acyl-carrier protein] + H+ + NADPH <-> R-3-hydroxypalmitoyl-[acyl-carrier protein] + NADP+  (cytosol)
   Genes: SEEM954_RS32135

121. 3-hydroxyacyl-[acyl-carrier-protein] dehydratase (n-C16:0) (3HAD160), EC 4.2.1.59
   R-3-hydroxypalmitoyl-[acyl-carrier protein] -> H2O + trans-Hexadec-2-enoyl-[acyl-carrier protein]  (cytosol)

122. enoyl-[acyl-carrier-protein] reductase (NADH) (n-C16:0) (EAR160x), EC 1.3.1.9
   H+ + NADH + trans-Hexadec-2-enoyl-[acyl-carrier protein] -> NAD+ + Palmitoyl-ACP (n-C16:0ACP)  (cytosol)
   Genes: SEEM954_RS34740

123. 3-oxoacyl-[acyl-carrier-protein] synthase (n-C18:0) (3OAS180), EC 2.3.1.41
   H+ + Malonyl-[acyl-carrier protein] + Palmitoyl-ACP (n-C16:0ACP) -> 3-Oxooctadecanoyl-[acyl-carrier protein] + acyl carrier protein + CO2  (cytosol)
   Genes: SEEM954_RS32125 and SEEM954_RS32145

124. 3-oxoacyl-[acyl-carrier-protein] reductase (n-C18:0) (3OAR180), EC 1.1.1.100
   3-Oxooctadecanoyl-[acyl-carrier protein] + H+ + NADPH <-> (R)-3-Hydroxyoctadecanoyl-[acyl-carrier protein] + NADP+  (cytosol)
   Genes: SEEM954_RS32135

125. 3-hydroxyacyl-[acyl-carrier-protein] dehydratase (n-C18:0) (3HAD180), EC 4.2.1.59
   (R)-3-Hydroxyoctadecanoyl-[acyl-carrier protein] -> H2O + trans-octadec-2-enoyl-[acyl-carrier protein]  (cytosol)

126. enoyl-[acyl-carrier-protein] reductase (NADH) (n-C18:0) (EAR180x), EC 1.3.1.9
   H+ + NADH + trans-octadec-2-enoyl-[acyl-carrier protein] -> NAD+ + Octadecanoyl-ACP (n-C18:0ACP)  (cytosol)
   Genes: SEEM954_RS34740

127. Palmitoyl Coenzyme A Hydrolase (RE0578C)
   docosanoylcoa + H2O <-> CoA + Behenic acid + H+  (cytosol)
   Genes: SEEM954_RS38050 or WP_000425498.1

128. Palmitoyl Coenzyme A Hydrolase (RE0579C), EC 3.1.2.2
   H2O + tetracosanoyl-CoA (n-C24:0CoA) <-> CoA + H+ + lignocerate  (cytosol)
   Genes: SEEM954_RS38050 or WP_000425498.1

129. RE3237 (RE3237C)
   H2O + nervonyl coenzyme A <-> CoA + H+ + nervonate  (cytosol)
   Genes: SEEM954_RS38050 or WP_000425498.1

130. RE3238 (RE3238C)
   11-cis-eicosenoyl-CoA + H2O <-> Eicosenoic acid + CoA + H+  (cytosol)
   Genes: SEEM954_RS38050 or WP_000425498.1

131. RE3239 (RE3239C)
   cis-13-docosenoyl-CoA + H2O <-> CoA + docosenoic acid (C22:1) + H+  (cytosol)
   Genes: SEEM954_RS38050 or WP_000425498.1

Genes: SEEM954_RS32135, SEEM954_RS32125, SEEM954_RS32145, SEEM954_RS38810, SEEM954_RS34740, SEEM954_RS25725, SEEM954_RS38860, WP_000758418.1, SEEM954_RS35320, SEEM954_RS38050, WP_000425498.1